One subsystem of universal_model_io (krotlkpt/D_glgC_FBA), a genome-scale metabolic model of an organism or community that the file does not name: 10 reactions.
The model file names no subsystems; reactions are grouped by the subsystem or pathway that their identifiers have in BiGG, VMH, KEGG or MetaCyc, so a group may be only a fragment of its pathway.

1. GDP-mannose 3,5 epimerase
   GDP-D-mannose → GDP-L-galactose  (cytosol)

2. GDP-L-galactose phosphorylase
   GDP-L-galactose + Phosphate → Alpha-D-Galactose 1-phosphate + GDP C10H12N5O11P2 + H+  (cytosol)

3. Galactose-1-phosphate phosphatase
   Alpha-D-Galactose 1-phosphate + H2O → L-Galactose + Phosphate  (cytosol)

4. Galactose dehydrogenase
   L-Galactose + Nicotinamide adenine dinucleotide → L-Galactono-1,4-lactone + H+ + Nicotinamide adenine dinucleotide - reduced  (cytosol)

5. L-galactono-1,4-lactone dehydrogenase
   2 Ferricytochrome c C42H52FeN8O6S2 + L-Galactono-1,4-lactone → L-Ascorbate + 2 Ferrocytochrome c C42H53FeN8O6S2 + 3 H+  (mitochondrion)

6. Ascorbate peroxidase
   L-Ascorbate + Hydrogen peroxide + H+ → Dehydroascorbate + 2 H2O  (mitochondrion)

7. Dehydroascorbate oxidoreductase
   Dehydroascorbate + 2 Reduced glutathione → L-Ascorbate + Oxidized glutathione + H+  (mitochondrion)

8. Ascorbate peroxidase
   L-Ascorbate + Hydrogen peroxide + H+ → Dehydroascorbate + 2 H2O  (cytosol)

9. Dehydroascorbate oxidoreductase
   Dehydroascorbate + 2 Reduced glutathione → L-Ascorbate + Oxidized glutathione + H+  (chloroplast)

10. Ascorbate peroxidase
   L-Ascorbate + Hydrogen peroxide + H+ → Dehydroascorbate + 2 H2O  (chloroplast)

Subsystem: Ascorbate metabolism